479437.5 (emmamglass/PATHGENN): Starch and sucrose metabolism
Organism: Eggerthella lenta DSM 2243
5 reactions and 4 genes.
The model file names no subsystems; reactions are grouped by the subsystem or pathway that their identifiers have in BiGG, VMH, KEGG or MetaCyc, so a group may be only a fragment of its pathway.
The model names genes by KEGG entries, such as ele:Elen_1968. These are probably homologs, not this organism's own genes.

reaction | equation | compartment | EC | gene rule | PMID
Udpglucose:D-Glucose-6-Phosphate 1-Alpha-D-Glucosyltransferase, Nucleus | UDP-glucose + 6-O-phosphonato-alpha-D-glucopyranose <-> Trehalose 6-phosphate + UDP | cytosol | 2.4.1.15 | ele:Elen_1968 | -
R06228 | H2O + Trehalose 6-phosphate <-> TRHL + Phosphate | cytosol | 3.1.3.12 | ele:Elen_1968 | -
1,4-alpha-D-Glucan:orthophosphate alpha-D-glucosyltransferase | Amylose + Glucose-1-phosphate <-> Starch + Phosphate | cytosol | 2.4.1.1 | hebr:AEBR_2782 | -
UDP glucuronic epimerase | UDPglucuronate <-> UDPgalacturonate | cytosol | 5.1.3.6 | deo:CAY53_10930 | -
beta-D-Glucose 1-phosphate 1,6-phosphomutase | beta-D-Glucose 1-phosphate <-> beta-D-Glucose 6-phosphate | cytosol | 5.4.2.6 | aarg:Aargi30884_05980 | -